A KEGG organism pathway
Organism: Anopheles darlingi (American malaria mosquito) (Eukaryotes > Animals > Insects > Diptera)
Projected from a reference pathway through KEGG orthologs, so not all of it need apply to this organism.
Only part of this genome's gene assignments is listed here. (part 2 of 2)

Further reactions:
- Phosphatidylethanolamine <=> 1,2-Diacyl-sn-glycerol. Phosphatidylethanolamine + H2O <=> 1,2-Diacyl-sn-glycerol + Ethanolamine phosphate (R02052, EC 3.1.4.62). Catalysed by sphingomyelin synthase / ceramide phosphoethanolamine synthase / phosphatidylethanolamine phospholipase C: 125949936; ceramide phosphoethanolamine synthase / phosphatidylethanolamine phospholipase C: 125954797.
- Phosphatidylethanolamine <=> 1,2-Diacyl-sn-glycerol. CDP-ethanolamine + 1,2-Diacyl-sn-glycerol <=> CMP + Phosphatidylethanolamine (R02057, EC 2.7.8.1). Catalysed by choline/ethanolamine phosphotransferase: bbc (125955928).
- L-Ornithine <=> L-Glutamate 5-semialdehyde. L-Ornithine + 2-Oxoglutarate <=> L-Glutamate 5-semialdehyde + L-Glutamate (R00667, EC 2.6.1.13). Catalysed by ornithine--oxo-acid transaminase: Oat (125956924).
- L-Glutamate 5-semialdehyde <=> L-Glutamyl 5-phosphate. L-Glutamate 5-semialdehyde + Orthophosphate + NADP+ <=> L-Glutamyl 5-phosphate + NADPH + H+ (R03313, EC 1.2.1.41). Catalysed by delta-1-pyrroline-5-carboxylate synthetase: P5CS.
- L-Ornithine <=> Putrescine. L-Ornithine <=> Putrescine + CO2 (R00670, EC 4.1.1.17). Catalysed by ornithine decarboxylase: 125956624, 125956625.
- sn-Glycerol 3-phosphate <=> Glycerone phosphate. sn-Glycerol 3-phosphate + NAD+ <=> Glycerone phosphate + NADH + H+ (R00842, EC 1.1.1.8). Catalysed by glycerol-3-phosphate dehydrogenase (NAD+): Gpdh1 (125956877).
- sn-Glycerol 3-phosphate <=> Glycerone phosphate. sn-Glycerol 3-phosphate + FAD <=> Glycerone phosphate + FADH2 (R00848, EC 1.1.5.3). Catalysed by glycerol-3-phosphate dehydrogenase: Gpo1 (125958325).
- sn-Glycerol 3-phosphate <=> 1-Acyl-sn-glycerol 3-phosphate. sn-Glycerol 3-phosphate + Acyl-CoA <=> 1-Acyl-sn-glycerol 3-phosphate + CoA (R00851, EC 2.3.1.15). Catalysed by glycerol-3-phosphate O-acyltransferase 1/2: mino (125952596).
- 3-Methoxy-4-hydroxy-5-polyprenylbenzoate <=> 2-Polyprenyl-6-methoxyphenol. 3-Methoxy-4-hydroxy-5-polyprenylbenzoate <=> 2-Polyprenyl-6-methoxyphenol + CO2 (R08772, EC 4.1.1.130). Catalysed by 4-hydroxy-3-methoxy-5-polyprenylbenzoate decarboxylase: Coq4 (125956382).
- 2-Polyprenyl-6-methoxy-1,4-benzoquinone <=> 2-Polyprenyl-3-methyl-6-methoxy-1,4-benzoquinone. 2-Polyprenyl-6-methoxy-1,4-benzoquinone + S-Adenosyl-L-methionine <=> 2-Polyprenyl-3-methyl-6-methoxy-1,4-benzoquinone + S-Adenosyl-L-homocysteine (R08774). Catalysed by 2-methoxy-6-polyprenyl-1,4-benzoquinol methylase: Coq5.
- 2-Polyprenyl-3-methyl-6-methoxy-1,4-benzoquinone <=> 2-Polyprenyl-3-methyl-5-hydroxy-6-methoxy-1,4-benzoquinone. 2-Polyprenyl-3-methyl-6-methoxy-1,4-benzoquinone + NADH + Oxygen <=> 2-Polyprenyl-3-methyl-5-hydroxy-6-methoxy-1,4-benzoquinone + NAD+ + H2O (R13408, EC 1.14.13.253). Catalysed by 3-demethoxyubiquinone 3-hydroxylase (NADH): Coq7 (125949946).
- D-Fructose 6-phosphate <=> D-Fructose 1,6-bisphosphate. ATP + D-Fructose 6-phosphate <=> ADP + D-Fructose 1,6-bisphosphate (R00756, EC 2.7.1.11). Catalysed by 6-phosphofructokinase 1: Pfk (125954902).
- D-Fructose 1,6-bisphosphate <=> Glycerone phosphate + D-Glyceraldehyde 3-phosphate (R01068, EC 4.1.2.13). Catalysed by fructose-bisphosphate aldolase, class I: Ald1 (125949538).
- D-Glyceraldehyde 3-phosphate <=> Glycerone phosphate (R01015, EC 5.3.1.1). Catalysed by triosephosphate isomerase (TIM): Tpi (125951887).
- D-Glyceraldehyde 3-phosphate <=> 3-Phospho-D-glyceroyl phosphate. D-Glyceraldehyde 3-phosphate + Orthophosphate + NAD+ <=> 3-Phospho-D-glyceroyl phosphate + NADH + H+ (R01061, EC 1.2.1.12). Catalysed by glyceraldehyde 3-phosphate dehydrogenase (phosphorylating): 125949661.
- D-Glyceraldehyde 3-phosphate + D-Fructose 6-phosphate <=> D-Erythrose 4-phosphate + D-Xylulose 5-phosphate. D-Fructose 6-phosphate + D-Glyceraldehyde 3-phosphate <=> D-Erythrose 4-phosphate + D-Xylulose 5-phosphate (R01067, EC 2.2.1.1). Catalysed by transketolase: 125955912.
- D-Glyceraldehyde 3-phosphate + Sedoheptulose 7-phosphate <=> D-Xylulose 5-phosphate + D-Ribose 5-phosphate. Sedoheptulose 7-phosphate + D-Glyceraldehyde 3-phosphate <=> D-Ribose 5-phosphate + D-Xylulose 5-phosphate (R01641, EC 2.2.1.1). Catalysed by transketolase: 125955912.
- D-Ribose 5-phosphate <=> 5-Phospho-alpha-D-ribose 1-diphosphate. ATP + D-Ribose 5-phosphate <=> AMP + 5-Phospho-alpha-D-ribose 1-diphosphate (R01049, EC 2.7.6.1). Catalysed by ribose-phosphate pyrophosphokinase: Prps (125955813).
- D-Ribose 5-phosphate <=> D-Ribulose 5-phosphate (R01056, EC 5.3.1.6). Catalysed by ribose 5-phosphate isomerase A: Rpi (125953349).
- D-Glyceraldehyde 3-phosphate + Sedoheptulose 7-phosphate <=> D-Erythrose 4-phosphate + D-Fructose 6-phosphate. Sedoheptulose 7-phosphate + D-Glyceraldehyde 3-phosphate <=> D-Erythrose 4-phosphate + D-Fructose 6-phosphate (R08575, EC 2.2.1.2). Catalysed by transaldolase: Taldo (125956997).
- 2-Oxoadipate <=> Glutaryl-CoA. 2-Oxoadipate + CoA + NAD+ <=> Glutaryl-CoA + CO2 + NADH + H+ (R01933, EC 1.2.1.-). Catalysed by dihydrolipoyl dehydrogenase: 125953608; 2-oxoglutarate dehydrogenase E2 component (dihydrolipoamide succinyltransferase): 125950607; 2-oxoadipate dehydrogenase E1 component: 125949909.
- Glutaryl-CoA <=> Crotonoyl-CoA. Glutaryl-CoA + Electron-transferring flavoprotein <=> Crotonoyl-CoA + Reduced electron-transferring flavoprotein + CO2 (R02488, EC 1.3.8.6). Catalysed by glutaryl-CoA dehydrogenase: 125949647.
- L-2-Aminoadipate 6-semialdehyde <=> N6-(L-1,3-Dicarboxypropyl)-L-lysine. N6-(L-1,3-Dicarboxypropyl)-L-lysine + NAD+ + H2O <=> L-Glutamate + L-2-Aminoadipate 6-semialdehyde + NADH + H+ (R02313, EC 1.5.1.9). Catalysed by alpha-aminoadipic semialdehyde synthase: LKRSDH (125959722).
- N6-(L-1,3-Dicarboxypropyl)-L-lysine <=> L-Lysine. N6-(L-1,3-Dicarboxypropyl)-L-lysine + NADP+ + H2O <=> L-Lysine + 2-Oxoglutarate + NADPH + H+ (R00716, EC 1.5.1.8). Catalysed by alpha-aminoadipic semialdehyde synthase: LKRSDH.
- L-2-Aminoadipate <=> L-2-Aminoadipate 6-semialdehyde. L-2-Aminoadipate 6-semialdehyde + NAD+ + H2O <=> L-2-Aminoadipate + NADH + H+ (R03102, EC 1.2.1.31). Catalysed by aldehyde dehydrogenase family 7 member A1: Aldh7A1.
- L-2-Aminoadipate <=> L-2-Aminoadipate 6-semialdehyde. L-2-Aminoadipate 6-semialdehyde + NADP+ + H2O <=> L-2-Aminoadipate + NADPH + H+ (R03103, EC 1.2.1.31). Catalysed by aldehyde dehydrogenase family 7 member A1: Aldh7A1.
- S-Adenosyl-L-methionine <=> S-Adenosylmethioninamine. S-Adenosyl-L-methionine + H+ <=> S-Adenosylmethioninamine + CO2 (R00178, EC 4.1.1.50). Catalysed by S-adenosylmethionine decarboxylase: SamDC (125949649).
- L-Arginine <=> Urea + L-Ornithine. L-Arginine + H2O <=> L-Ornithine + Urea (R00551, EC 3.5.3.1). Catalysed by arginase: arg (125952379).
- L-Arginine <=> L-Citrulline. 2 L-Arginine + 4 Oxygen + 3 NADPH + 3 H+ <=> 2 Nitric oxide + 2 L-Citrulline + 3 NADP+ + 4 H2O (R00557, EC 1.14.13.39). Catalysed by nitric-oxide synthase, brain: Nos (125950489).
- Isocitrate <=> Oxalosuccinate. Isocitrate + NADP+ <=> Oxalosuccinate + NADPH + H+ (R01899, EC 1.1.1.42). Catalysed by isocitrate dehydrogenase: 125950706.
- Oxalosuccinate <=> 2-Oxoglutarate. Oxalosuccinate <=> 2-Oxoglutarate + CO2 (R00268, EC 1.1.1.42). Catalysed by isocitrate dehydrogenase: 125950706.
- (S)-Malate <=> Fumarate. (S)-Malate <=> Fumarate + H2O (R01082, EC 4.2.1.2). Catalysed by fumarate hydratase, class II: 125948175.
- D-Glucose 1-phosphate <=> alpha-D-Glucose 6-phosphate (R00959, EC 5.4.2.2). Catalysed by phosphoglucomutase: Pgm1 (125956739).
- alpha-D-Glucose 6-phosphate <=> beta-D-Glucose 6-phosphate (R02739, EC 5.3.1.9). Catalysed by glucose-6-phosphate isomerase: Pgi (125953433).
- beta-D-Glucose 6-phosphate <=> D-Glucono-1,5-lactone 6-phosphate. beta-D-Glucose 6-phosphate + NADP+ <=> D-Glucono-1,5-lactone 6-phosphate + NADPH + H+ (R02736, EC 1.1.1.363, 1.1.1.49). Catalysed by glucose-6-phosphate 1-dehydrogenase: Zw (125956097).
- D-Glucono-1,5-lactone 6-phosphate <=> 6-Phospho-D-gluconate. D-Glucono-1,5-lactone 6-phosphate + H2O <=> 6-Phospho-D-gluconate (R02035, EC 3.1.1.31). Catalysed by 6-phosphogluconolactonase: 125954000.
- 6-Phospho-D-gluconate <=> D-Ribulose 5-phosphate. 6-Phospho-D-gluconate + NADP+ <=> D-Ribulose 5-phosphate + CO2 + NADPH + H+ (R01528, EC 1.1.1.44). Catalysed by 6-phosphogluconate dehydrogenase: Pgd (125949035).
- 6-Phospho-D-gluconate <=> D-Ribulose 5-phosphate. 6-Phospho-D-gluconate + NAD+ <=> D-Ribulose 5-phosphate + CO2 + NADH + H+ (R10221, EC 1.1.1.343). Catalysed by 6-phosphogluconate dehydrogenase: Pgd.
- beta-D-Glucose 6-phosphate <=> D-Glucono-1,5-lactone 6-phosphate. beta-D-Glucose 6-phosphate + NAD+ <=> D-Glucono-1,5-lactone 6-phosphate + NADH + H+ (R10907, EC 1.1.1.363). Catalysed by glucose-6-phosphate 1-dehydrogenase: Zw.
- alpha-D-Glucose 6-phosphate <=> beta-D-Fructose 6-phosphate (R02740, EC 5.3.1.9). Catalysed by glucose-6-phosphate isomerase: Pgi.
- alpha-D-Glucose 6-phosphate <=> D-Fructose 6-phosphate (R13199, EC 5.3.1.9). Catalysed by glucose-6-phosphate isomerase: Pgi.
- D-Glucose 1-phosphate <=> D-Glucose 6-phosphate (R08639, EC 5.4.2.2). Catalysed by phosphoglucomutase: Pgm1.
- D-Glucose 6-phosphate <=> D-Glucose. ATP + D-Glucose <=> ADP + D-Glucose 6-phosphate (R00299, EC 2.7.1.1). Catalysed by hexokinase: Hex-A (125954152).
- D-Glucose 6-phosphate <=> D-Glucose. D-Glucose 6-phosphate + H2O <=> D-Glucose + Orthophosphate (R00303, EC 3.1.3.9). Catalysed by glucose-6-phosphatase: G6P (125952653).
- D-Glucose 6-phosphate <=> D-Fructose 6-phosphate (R00771, EC 5.3.1.9). Catalysed by glucose-6-phosphate isomerase: Pgi.
- D-Glucose 6-phosphate <=> 1D-myo-Inositol 3-phosphate (R07324, EC 5.5.1.4). Catalysed by myo-inositol-1-phosphate synthase: Inos (125956797).
- Starch <=> D-Glucose 1-phosphate. Starch + Orthophosphate <=> Amylose + D-Glucose 1-phosphate (R02111, EC 2.4.1.1). Catalysed by glycogen phosphorylase: 125950389; glycogen debranching enzyme: 125952759.
- Starch <=> Maltose + Dextrin. Starch <=> Dextrin + Maltose (R02112, EC 3.2.1.1). Catalysed by alpha-amylase: 125956303.
- Maltodextrin <=> Maltose. Maltodextrin + H2O <=> Maltose (R11262, EC 3.2.1.1). Catalysed by alpha-amylase: 125956303.
- alpha,alpha-Trehalose <=> D-Glucose. alpha,alpha-Trehalose + H2O <=> 2 D-Glucose (R00010, EC 3.2.1.28). Catalysed by alpha,alpha-trehalase: 125956082.
- Succinate <=> Succinyl-CoA. GTP + Succinate + CoA <=> GDP + Orthophosphate + Succinyl-CoA (R00432, EC 6.2.1.4). Catalysed by succinyl-CoA synthetase alpha subunit: Scsalpha1 (125951907).
- Succinate <=> Succinyl-CoA. ITP + Succinate + CoA <=> IDP + Orthophosphate + Succinyl-CoA (R00727, EC 6.2.1.4). Catalysed by succinyl-CoA synthetase alpha subunit: Scsalpha1.
- Succinate <=> Fumarate. Quinone + Succinate <=> Hydroquinone + Fumarate (R02164, EC 1.3.5.1). Catalysed by succinate dehydrogenase (ubiquinone) flavoprotein subunit: 125956437; succinate dehydrogenase (ubiquinone) iron-sulfur subunit: SdhB (125954719); succinate dehydrogenase (ubiquinone) cytochrome b560 subunit: 125957497; succinate dehydrogenase (ubiquinone) membrane anchor subunit: SdhD (125957429).
- L-Threonine <=> Glycine. L-Threonine <=> Glycine + Acetaldehyde (R00751, EC 4.1.2.48). Catalysed by threonine aldolase: 125950335.
- L-Threonine <=> 2-Oxobutanoate. L-Threonine <=> 2-Oxobutanoate + Ammonia (R00996, EC 4.3.1.19). Catalysed by threonine dehydratase: 125959701.
- Fe-coproporphyrin III <=> Coproporphyrin III. Fe-coproporphyrin III + 2 H+ <=> Coproporphyrin III + Fe2+ (R11329, EC 4.99.1.9). Catalysed by protoporphyrin/coproporphyrin ferrochelatase: FeCH.
- Aminofructose 6-phosphate <=> Iminoerythrose 4-phosphate. Aminofructose 6-phosphate + D-Ribose 5-phosphate <=> Iminoerythrose 4-phosphate + Sedoheptulose 7-phosphate (R06590, EC 2.2.1.1). Catalysed by transketolase: 125955912.
- AMP <=> ADP. ATP + AMP <=> 2 ADP (R00127, EC 2.7.4.3). Catalysed by adenylate kinase: Ak6 (125957167).
- AMP <=> IMP. AMP + H2O <=> IMP + Ammonia (R00181, EC 3.5.4.6). Catalysed by AMP deaminase: 125949466.
- IMP <=> 1-(5'-Phosphoribosyl)-5-formamido-4-imidazolecarboxamide. IMP + H2O <=> 1-(5'-Phosphoribosyl)-5-formamido-4-imidazolecarboxamide (R01127, EC 3.5.4.10). Catalysed by phosphoribosylaminoimidazolecarboxamide formyltransferase / IMP cyclohydrolase: 125949302.
- AMP <=> ADP. Nucleoside triphosphate + AMP <=> NDP + ADP (R00333, EC 2.7.4.10). Catalysed by nucleoside-triphosphate--adenylate kinase: Ak3 (125949862).
- L-Asparagine <=> L-Aspartate. L-Asparagine + H2O <=> L-Aspartate + Ammonia (R00485, EC 3.5.1.1). Catalysed by L-asparaginase / beta-aspartyl-peptidase: 125952514.
- L-Asparagine <=> L-Aspartate. ATP + L-Aspartate + L-Glutamine + H2O <=> AMP + Diphosphate + L-Asparagine + L-Glutamate (R00578, EC 6.3.5.4). Catalysed by asparagine synthase (glutamine-hydrolysing): AsnS (125950193).
- N-Acetylornithine <=> L-Ornithine. N-Acetylornithine + H2O <=> Acetate + L-Ornithine (R00669, EC 3.5.1.14). Catalysed by aminoacylase: 125947861.
- (S)-Lactate <=> Pyruvate. (S)-Lactate + NAD+ <=> Pyruvate + NADH + H+ (R00703, EC 1.1.1.27). Catalysed by L-lactate dehydrogenase: 125955827.
- Ethanol <=> Acetaldehyde. Ethanol + NADP+ <=> Acetaldehyde + NADPH + H+ (R00746, EC 1.1.1.2). Catalysed by alcohol dehydrogenase (NADP+): 125950716.
- Ethanol <=> Acetaldehyde. Ethanol + NAD+ <=> Acetaldehyde + NADH + H+ (R00754, EC 1.1.1.1). Catalysed by S-(hydroxymethyl)glutathione dehydrogenase / alcohol dehydrogenase: Fdh (125954193).
- 5-Phosphoribosylamine <=> 5-Phospho-alpha-D-ribose 1-diphosphate. 5-Phosphoribosylamine + Diphosphate + L-Glutamate <=> L-Glutamine + 5-Phospho-alpha-D-ribose 1-diphosphate + H2O (R01072, EC 2.4.2.14). Catalysed by amidophosphoribosyltransferase: 125955481.
- L-Leucine <=> 4-Methyl-2-oxopentanoate. L-Leucine + 2-Oxoglutarate <=> 4-Methyl-2-oxopentanoate + L-Glutamate (R01090, EC 2.6.1.42). Catalysed by branched-chain amino acid aminotransferase: Bcat.
- Butanoyl-CoA <=> Crotonoyl-CoA. Butanoyl-CoA + FAD <=> FADH2 + Crotonoyl-CoA (R01175, EC 1.3.8.1, 1.3.8.7). Catalysed by butyryl-CoA dehydrogenase: 125952366; acyl-CoA dehydrogenase: Mcad (125954464); short-chain 2-methylacyl-CoA dehydrogenase: 125952006.
- alpha-D-Glucose <=> beta-D-Glucose (R01602, EC 5.1.3.3). Catalysed by aldose 1-epimerase: 125949155.
- beta-D-Glucose <=> beta-D-Glucose 6-phosphate. ATP + beta-D-Glucose <=> ADP + beta-D-Glucose 6-phosphate (R01600, EC 2.7.1.1). Catalysed by hexokinase: Hex-A.
- beta-D-Glucose <=> beta-D-Glucose 6-phosphate. beta-D-Glucose + ADP <=> beta-D-Glucose 6-phosphate + AMP (R09086, EC 2.7.1.147). Catalysed by ADP-dependent glucokinase: 125957329.
- alpha-D-Glucose <=> alpha-D-Glucose 6-phosphate. ATP + alpha-D-Glucose <=> ADP + alpha-D-Glucose 6-phosphate (R01786, EC 2.7.1.1). Catalysed by hexokinase: Hex-A.
- Bilirubin <=> Bilirubin beta-diglucuronide. 2 UDP-glucuronate + Bilirubin <=> 2 UDP + Bilirubin beta-diglucuronide (R02389, EC 2.4.1.17). Catalysed by glucuronosyltransferase: 125950146, 125952679.
- Bilirubin beta-diglucuronide <=> D-Urobilinogen. Bilirubin beta-diglucuronide + 2 H2O + 3 Reduced acceptor <=> D-Urobilinogen + 2 D-Glucuronate + 3 Acceptor (R04979, EC 3.2.1.31). Catalysed by beta-glucuronidase: 125953746.
- (S)-3-Hydroxybutanoyl-CoA <=> Crotonoyl-CoA. (S)-3-Hydroxybutanoyl-CoA <=> Crotonoyl-CoA + H2O (R03026, EC 4.2.1.17). Catalysed by enoyl-CoA hydratase: Echs1 (125957560); enoyl-CoA hydratase / long-chain 3-hydroxyacyl-CoA dehydrogenase: Mtpalpha (125948689).
- (S)-2-Methylbutanoyl-CoA <=> 2-Methylbut-2-enoyl-CoA. (S)-2-Methylbutanoyl-CoA + Acceptor <=> 2-Methylbut-2-enoyl-CoA + Reduced acceptor (R03172, EC 1.3.8.1, 1.3.8.5, 1.3.8.7). Catalysed by butyryl-CoA dehydrogenase: 125952366; acyl-CoA dehydrogenase: Mcad; short-chain 2-methylacyl-CoA dehydrogenase: 125952006.
- Links (S)-2-Methylbutanoyl-CoA and CoA. (S)-2-Methylbutanoyl-CoA + Enzyme N6-(dihydrolipoyl)lysine <=> CoA + [Dihydrolipoyllysine-residue (2-methylpropanoyl)transferase] S-(2-methylbutanoyl)dihydrolipoyllysine (R03174, EC 2.3.1.168). Catalysed by 2-oxoisovalerate dehydrogenase E2 component (dihydrolipoyl transacylase): Dbct (125959982).
- (2E,6E)-Farnesol <=> 2-trans,6-trans-Farnesal. (2E,6E)-Farnesol + NADP+ <=> 2-trans,6-trans-Farnesal + NADPH + H+ (R03264, EC 1.1.1.216). Catalysed by NADP+-dependent farnesol dehydrogenase: 125953280.
- 5-Phosphoribosylamine <=> 5'-Phosphoribosylglycinamide. ATP + 5-Phosphoribosylamine + Glycine <=> ADP + Orthophosphate + 5'-Phosphoribosylglycinamide (R04144, EC 6.3.4.13). Catalysed by phosphoribosylamine--glycine ligase / phosphoribosylglycinamide formyltransferase / phosphoribosylformylglycinamidine cyclo-ligase: Gart (125948074).
- 5'-Phosphoribosylglycinamide <=> 5'-Phosphoribosyl-N-formylglycinamide. 10-Formyltetrahydrofolate + 5'-Phosphoribosylglycinamide <=> Tetrahydrofolate + 5'-Phosphoribosyl-N-formylglycinamide (R04325, EC 2.1.2.2). Catalysed by phosphoribosylamine--glycine ligase / phosphoribosylglycinamide formyltransferase / phosphoribosylformylglycinamidine cyclo-ligase: Gart.
- 5'-Phosphoribosyl-N-formylglycinamide <=> 2-(Formamido)-N1-(5'-phosphoribosyl)acetamidine. ATP + 5'-Phosphoribosyl-N-formylglycinamide + L-Glutamine + H2O <=> ADP + Orthophosphate + 2-(Formamido)-N1-(5'-phosphoribosyl)acetamidine + L-Glutamate (R04463, EC 6.3.5.3). Catalysed by phosphoribosylformylglycinamidine synthase: Pfas (125951842).
- 2-(Formamido)-N1-(5'-phosphoribosyl)acetamidine <=> Aminoimidazole ribotide. ATP + 2-(Formamido)-N1-(5'-phosphoribosyl)acetamidine <=> ADP + Orthophosphate + Aminoimidazole ribotide (R04208, EC 6.3.3.1). Catalysed by phosphoribosylamine--glycine ligase / phosphoribosylglycinamide formyltransferase / phosphoribosylformylglycinamidine cyclo-ligase: Gart.
- 1-(5-Phospho-D-ribosyl)-5-amino-4-imidazolecarboxylate <=> Aminoimidazole ribotide. 1-(5-Phospho-D-ribosyl)-5-amino-4-imidazolecarboxylate <=> Aminoimidazole ribotide + CO2 (R04209, EC 4.1.1.21). Catalysed by phosphoribosylaminoimidazole carboxylase / phosphoribosylaminoimidazole-succinocarboxamide synthase: Paics (125951915).
- 1-(5-Phospho-D-ribosyl)-5-amino-4-imidazolecarboxylate <=> 1-(5'-Phosphoribosyl)-5-amino-4-(N-succinocarboxamide)-imidazole. ATP + 1-(5-Phospho-D-ribosyl)-5-amino-4-imidazolecarboxylate + L-Aspartate <=> ADP + Orthophosphate + 1-(5'-Phosphoribosyl)-5-amino-4-(N-succinocarboxamide)-imidazole (R04591, EC 6.3.2.6). Catalysed by phosphoribosylaminoimidazole carboxylase / phosphoribosylaminoimidazole-succinocarboxamide synthase: Paics.
- 1-(5'-Phosphoribosyl)-5-amino-4-(N-succinocarboxamide)-imidazole <=> 1-(5'-Phosphoribosyl)-5-amino-4-imidazolecarboxamide. 1-(5'-Phosphoribosyl)-5-amino-4-(N-succinocarboxamide)-imidazole <=> Fumarate + 1-(5'-Phosphoribosyl)-5-amino-4-imidazolecarboxamide (R04559, EC 4.3.2.2). Catalysed by adenylosuccinate lyase: Adsl (125949149).
- 1-(5'-Phosphoribosyl)-5-amino-4-imidazolecarboxamide <=> 1-(5'-Phosphoribosyl)-5-formamido-4-imidazolecarboxamide. 10-Formyltetrahydrofolate + 1-(5'-Phosphoribosyl)-5-amino-4-imidazolecarboxamide <=> Tetrahydrofolate + 1-(5'-Phosphoribosyl)-5-formamido-4-imidazolecarboxamide (R04560, EC 2.1.2.3). Catalysed by phosphoribosylaminoimidazolecarboxamide formyltransferase / IMP cyclohydrolase: 125949302.
- (2S,3S)-3-Hydroxy-2-methylbutanoyl-CoA <=> 2-Methylacetoacetyl-CoA. (2S,3S)-3-Hydroxy-2-methylbutanoyl-CoA + NAD+ <=> 2-Methylacetoacetyl-CoA + NADH + H+ (R04203, EC 1.1.1.178, 1.1.1.35). Catalysed by 3-hydroxyacyl-CoA dehydrogenase / 3-hydroxy-2-methylbutyryl-CoA dehydrogenase: scu (125950723).
- (2S,3S)-3-Hydroxy-2-methylbutanoyl-CoA <=> 2-Methylbut-2-enoyl-CoA. (2S,3S)-3-Hydroxy-2-methylbutanoyl-CoA <=> 2-Methylbut-2-enoyl-CoA + H2O (R04204, EC 4.2.1.17). Catalysed by enoyl-CoA hydratase: Echs1; enoyl-CoA hydratase / long-chain 3-hydroxyacyl-CoA dehydrogenase: Mtpalpha.
- alpha-D-Glucose <=> alpha-D-Glucose 6-phosphate. alpha-D-Glucose + ADP <=> alpha-D-Glucose 6-phosphate + AMP (R09085, EC 2.7.1.147). Catalysed by ADP-dependent glucokinase: 125957329.
- Very-long-chain (3R)-3-hydroxyacyl-CoA <=> Very-long-chain 3-oxoacyl-CoA. Very-long-chain (3R)-3-hydroxyacyl-CoA + NADP+ <=> Very-long-chain 3-oxoacyl-CoA + NADPH + H+ (R10826, EC 1.1.1.330). Catalysed by 17beta-estradiol 17-dehydrogenase / very-long-chain 3-oxoacyl-CoA reductase: spidey (125950655).
- Very-long-chain (3R)-3-hydroxyacyl-CoA <=> Very-long-chain trans-2,3-dehydroacyl-CoA. Very-long-chain (3R)-3-hydroxyacyl-CoA <=> Very-long-chain trans-2,3-dehydroacyl-CoA + H2O (R10827, EC 4.2.1.134). Catalysed by very-long-chain (3R)-3-hydroxyacyl-CoA dehydratase: Hacd1 (125949410).
- Very-long-chain trans-2,3-dehydroacyl-CoA <=> Very-long-chain acyl-CoA. Very-long-chain acyl-CoA + NADP+ <=> Very-long-chain trans-2,3-dehydroacyl-CoA + NADPH + H+ (R10828, EC 1.3.1.93). Catalysed by very-long-chain enoyl-CoA reductase: Sc2 (125957000).
- UDP-glucose <=> D-Glucose 1-phosphate. UTP + D-Glucose 1-phosphate <=> Diphosphate + UDP-glucose (R00289, EC 2.7.7.9). Catalysed by UTP--glucose-1-phosphate uridylyltransferase: UGP (125959768).
- UDP-glucose <=> Amylose. UDP-glucose + Amylose <=> UDP + Amylose (R00292, EC 2.4.1.11). Catalysed by glycogen synthase: GlyS (125948321).
- D-Fructose <=> D-Fructose 6-phosphate. ATP + D-Fructose <=> ADP + D-Fructose 6-phosphate (R00760, EC 2.7.1.1). Catalysed by hexokinase: Hex-A.
- Sucrose <=> D-Fructose. Sucrose + H2O <=> D-Fructose + D-Glucose (R00801, EC 3.2.1.20). Catalysed by lysosomal alpha-glucosidase: 125952133.
- UDP-glucose <=> alpha,alpha'-Trehalose 6-phosphate. UDP-glucose + alpha-D-Glucose 6-phosphate <=> UDP + alpha,alpha'-Trehalose 6-phosphate (R02737, EC 2.4.1.15). Catalysed by trehalose 6-phosphate synthase/phosphatase: Tps1 (125950506).
- alpha,alpha'-Trehalose 6-phosphate <=> alpha,alpha-Trehalose. alpha,alpha'-Trehalose 6-phosphate + H2O <=> alpha,alpha-Trehalose + Orthophosphate (R02778, EC 3.1.3.12). Catalysed by trehalose 6-phosphate phosphatase: 125950536; trehalose 6-phosphate synthase/phosphatase: Tps1.
- (S)-3-Methyl-2-oxopentanoic acid + Enzyme N6-(lipoyl)lysine <=> [Dihydrolipoyllysine-residue (2-methylpropanoyl)transferase] S-(2-methylbutanoyl)dihydrolipoyllysine + CO2 (R04225, EC 1.2.4.4). Catalysed by 2-oxoisovalerate dehydrogenase E1 component subunit alpha: BckdhA (125952508); 2-oxoisovalerate dehydrogenase E1 component subunit beta: BckdhB (125957933).
- Enzyme N6-(dihydrolipoyl)lysine + NAD+ <=> Enzyme N6-(lipoyl)lysine + NADH + H+ (R07618, EC 1.8.1.4). Catalysed by dihydrolipoyl dehydrogenase: 125953608.

Other genes on the map:
- 125949077: Golgi-resident PAP phosphatase [K15759; EC 3.1.3.7]

This pathway is Biosynthesis of secondary metabolites - Anopheles darlingi (American malaria mosquito).
KEGG pathway adar01110

Modules complete in this genome:
- C10-C20 isoprenoid biosynthesis, non-plant eukaryotes (M00367)
- C5 isoprenoid biosynthesis, mevalonate pathway (M00095)
- Heme biosynthesis, animals and fungi, glycine => heme (M00868)
